Exchange and demand reactions in Fragaria vesca
Subsystem of Fragaria_vesca_SEED_model (dengxiao01/model_contorl), a genome-scale metabolic model of Fragaria vesca. It holds 18 reactions.

Boundary reactions, mitochondria_0, both ways: S-Adenosyl-4-methylthio-2-oxobutanoate; S-Adenosyl-4-methylthio-2-oxobutanoate.
Boundary reactions, extracellular_0, both ways: K+; Sulfate; H2O; CO2; O2; Urea; H+; Cl-; Nitrite; Nitrate; Phosphate; Sucrose; NH3; CO; hn.
Boundary reactions, cytosol_0, both ways: Biomass.